C1R06 (sirno/niche_expansion_data): Arginine and proline metabolism
Organism: an organism or community that the file does not name
35 reactions and 40 genes.
The model file names no subsystems; reactions are grouped by the subsystem or pathway that their identifiers have in BiGG, VMH, KEGG or MetaCyc, so a group may be only a fragment of its pathway.

1. Acetylornithine deacetylase, EC 3.5.1.16
   N2-Acetyl-L-ornithine + H2O → Acetate + Ornithine  (cytosol)
   Genes: SEED_fig_6666666_304724_peg_1355 or SEED_fig_6666666_304724_peg_2120

2. Ornithine carbamoyltransferase, EC 2.1.3.3
   Carbamoyl phosphate + Ornithine ⇌ L-Citrulline + H+ + Phosphate  (cytosol)
   Genes: SEED_fig_6666666_304724_peg_2452

3. Argininosuccinate synthase, EC 6.3.4.5
   L-Aspartate + ATP + L-Citrulline → AMP + N(omega)-(L-Arginino)succinate + H+ + Diphosphate  (cytosol)
   Genes: SEED_fig_6666666_304724_peg_2446

4. Argininosuccinate lyase, EC 4.3.2.1
   N(omega)-(L-Arginino)succinate ⇌ L-Arginine + Fumarate  (cytosol)
   Genes: SEED_fig_6666666_304724_peg_1489

5. Ornithine cyclodeaminase, EC 4.3.1.12
   Ornithine → Ammonium + L-Proline  (cytosol)
   Genes: SEED_fig_6666666_304724_peg_3636

6. Proline dehydrogenase, EC 1.5.99.8
   FAD + L-Proline → 1-Pyrroline-5-carboxylate + FADH2 + H+  (cytosol)
   Genes: SEED_fig_6666666_304724_peg_3615

7. 1-pyrroline-5-carboxylate dehydrogenase, EC 1.5.1.12
   1-Pyrroline-5-carboxylate + 2 H2O + NAD+ → L-Glutamate + H+ + NADH  (cytosol)
   Genes: SEED_fig_6666666_304724_peg_1049 or SEED_fig_6666666_304724_peg_3615

8. N-acetylglutamate synthase, EC 2.3.1.1
   Acetyl-CoA + L-Glutamate → N-Acetyl-L-glutamate + CoA + H+  (cytosol)
   Genes: SEED_fig_6666666_304724_peg_1931 or SEED_fig_6666666_304724_peg_2119 or SEED_fig_6666666_304724_peg_3256

9. Acetylglutamate kinase, EC 2.7.2.8
   N-Acetyl-L-glutamate + ATP → N-Acetyl-L-glutamyl 5-phosphate + ADP  (cytosol)
   Genes: SEED_fig_6666666_304724_peg_607

10. N-acetyl-g-glutamyl-phosphate reductase, EC 1.2.1.38
   N-Acetyl-L-glutamate 5-semialdehyde + NADP+ + Phosphate ⇌ N-Acetyl-L-glutamyl 5-phosphate + H+ + NADPH  (cytosol)
   Genes: SEED_fig_6666666_304724_peg_2793

11. Acetylornithine transaminase, EC 2.6.1.11
   N2-Acetyl-L-ornithine + 2-Oxoglutarate ⇌ N-Acetyl-L-glutamate 5-semialdehyde + L-Glutamate  (cytosol)
   Genes: SEED_fig_6666666_304724_peg_1289 or SEED_fig_6666666_304724_peg_230 or SEED_fig_6666666_304724_peg_2451

12. N-acetylornithine deacetylase
   N-Acetyl-L-glutamate 5-semialdehyde + H2O → Acetate + L-Glutamate 5-semialdehyde  (cytosol)
   Genes: SEED_fig_6666666_304724_peg_1355

13. L-glutamate 5-semialdehyde dehydratase (spontaneous)
   L-Glutamate 5-semialdehyde → 1-Pyrroline-5-carboxylate + H+ + H2O  (cytosol)
   Genes: none (spontaneous)

14. Pyrroline-5-carboxylate reductase, EC 1.5.1.2
   1-Pyrroline-5-carboxylate + 2 H+ + NADPH → NADP+ + L-Proline  (cytosol)
   Genes: SEED_fig_6666666_304724_peg_1185 or SEED_fig_6666666_304724_peg_1819

15. Pyrroline-5-carboxylate reductase(nadh), EC 1.5.99.8
   1-Pyrroline-5-carboxylate + 2 H+ + NADH → NAD+ + L-Proline  (cytosol)
   Genes: SEED_fig_6666666_304724_peg_1819

16. Glutamate 5-kinase, EC 2.7.2.11
   ATP + L-Glutamate → ADP + L-Glutamate 5-phosphate  (cytosol)
   Genes: SEED_fig_6666666_304724_peg_2992

17. Glutamate-5-semialdehyde dehydrogenase, EC 1.2.1.41
   L-Glutamate 5-phosphate + H+ + NADPH → L-Glutamate 5-semialdehyde + NADP+ + Phosphate  (cytosol)
   Genes: SEED_fig_6666666_304724_peg_1851

18. 2-keto-4-methylthiobutyrate transamination, EC 2.6.1.5, 2.6.1.57
   L-Glutamate + 2-keto-4-methylthiobutyrate → 2-Oxoglutarate + L-Methionine  (cytosol)
   Genes: SEED_fig_6666666_304724_peg_983

19. 4-aminobutyrate transaminase, EC 2.6.1.19
   4-Aminobutanoate + 2-Oxoglutarate → L-Glutamate + Succinic semialdehyde  (cytosol)
   Genes: SEED_fig_6666666_304724_peg_230 or SEED_fig_6666666_304724_peg_2451

20. Succinate-semialdehyde dehydrogenase (NAD), EC 1.2.1.24
   H2O + NAD+ + Succinic semialdehyde → 2 H+ + NADH + Succinate  (cytosol)
   Genes: SEED_fig_6666666_304724_peg_171 or SEED_fig_6666666_304724_peg_2076 or SEED_fig_6666666_304724_peg_3324

21. Succinate-semialdehyde dehydrogenase (NADP), EC 1.2.1.79
   H2O + NADP+ + Succinic semialdehyde → 2 H+ + NADPH + Succinate  (cytosol)
   Genes: SEED_fig_6666666_304724_peg_171 or SEED_fig_6666666_304724_peg_2076 or SEED_fig_6666666_304724_peg_3324 or SEED_fig_6666666_304724_peg_3459 or SEED_fig_6666666_304724_peg_999

22. Ornithine transaminase, EC 2.6.1.13
   2-Oxoglutarate + Ornithine → L-Glutamate + L-Glutamate 5-semialdehyde  (cytosol)
   Genes: SEED_fig_6666666_304724_peg_230 or SEED_fig_6666666_304724_peg_2451

23. Putrescine Transaminase, EC 2.6.1.82
   2-Oxoglutarate + Putrescine → 4-Aminobutanal + L-Glutamate  (cytosol)
   Genes: SEED_fig_6666666_304724_peg_230

24. Aminobutyraldehyde dehydrogenase, EC 1.2.1.3
   4-Aminobutanal + H2O + NAD+ → 4-Aminobutanoate + 2 H+ + NADH  (cytosol)
   Genes: SEED_fig_6666666_304724_peg_2076 or SEED_fig_6666666_304724_peg_3452

25. Ornithine Decarboxylase, EC 4.1.1.17
   H+ + Ornithine → CO2 + Putrescine  (cytosol)
   Genes: SEED_fig_6666666_304724_peg_1742

26. Spermidine synthase, EC 2.5.1.16
   S-Adenosylmethioninamine + Putrescine → 5-Methylthioadenosine + H+ + Spermidine  (cytosol)
   Genes: SEED_fig_6666666_304724_peg_1734

27. Methylthioadenosine nucleosidase, EC 3.2.2.9
   5-Methylthioadenosine + H2O → 5-Methylthio-D-ribose + Adenine  (cytosol)
   Genes: SEED_fig_6666666_304724_peg_1093

28. 5-methylthioribose kinase, EC 2.7.1.100
   5-Methylthio-D-ribose + ATP → ADP + H+ + 5-Methylthio-5-deoxy-D-ribose 1-phosphate  (cytosol)
   Genes: SEED_fig_6666666_304724_peg_3450

29. 5-methylthioribose-1-phosphate isomerase, EC 5.3.1.23
   5-Methylthio-5-deoxy-D-ribose 1-phosphate ⇌ 5-Methylthio-5-deoxy-D-ribulose 1-phosphate  (cytosol)
   Genes: SEED_fig_6666666_304724_peg_3451

30. 5-Methylthio-5-deoxy-D-ribulose 1-phosphate dehydratase, EC 4.2.1.109
   5-Methylthio-5-deoxy-D-ribulose 1-phosphate → H2O + 2,3-diketo-5-methylthio-1-phosphopentane  (cytosol)
   Genes: SEED_fig_6666666_304724_peg_3463

31. 2 3 diketo 5 methylthio 1 phosphopentane degradation reaction
   3 H2O + 2,3-diketo-5-methylthio-1-phosphopentane → Formate + 6 H+ + Phosphate + 2-keto-4-methylthiobutyrate  (cytosol)
   Genes: SEED_fig_6666666_304724_peg_3462

32. Adenosylmethionine decarboxylase, EC 4.1.1.50
   S-Adenosyl-L-methionine + H+ → S-Adenosylmethioninamine + CO2  (cytosol)
   Genes: SEED_fig_6666666_304724_peg_1723

33. Agmatinase, EC 3.5.3.11
   Agmatine + H2O → Putrescine + Urea  (cytosol)
   Genes: SEED_fig_6666666_304724_peg_44

34. Aminopeptidase (pro-gly)
   H2O + L-Prolinylglycine → Glycine + L-Proline  (cytosol)
   Genes: SEED_fig_6666666_304724_peg_141 or SEED_fig_6666666_304724_peg_837

35. Carbamoyl-phosphate synthase (glutamine-hydrolysing), EC 6.3.5.5
   2 ATP + L-Glutamine + H2O + Bicarbonate → 2 ADP + Carbamoyl phosphate + L-Glutamate + 2 H+ + Phosphate  (cytosol)
   Genes: SEED_fig_6666666_304724_peg_2731 or SEED_fig_6666666_304724_peg_2732 or (SEED_fig_6666666_304724_peg_2731 and SEED_fig_6666666_304724_peg_2732)

Genes: SEED_fig_6666666_304724_peg_230, SEED_fig_6666666_304724_peg_2451, SEED_fig_6666666_304724_peg_2076, SEED_fig_6666666_304724_peg_3452, SEED_fig_6666666_304724_peg_607, SEED_fig_6666666_304724_peg_1931, SEED_fig_6666666_304724_peg_2119, SEED_fig_6666666_304724_peg_3256, SEED_fig_6666666_304724_peg_1355, SEED_fig_6666666_304724_peg_2120, SEED_fig_6666666_304724_peg_1289, SEED_fig_6666666_304724_peg_1723, SEED_fig_6666666_304724_peg_44, SEED_fig_6666666_304724_peg_2793, SEED_fig_6666666_304724_peg_141, SEED_fig_6666666_304724_peg_837, SEED_fig_6666666_304724_peg_1489, SEED_fig_6666666_304724_peg_2446, SEED_fig_6666666_304724_peg_2731, SEED_fig_6666666_304724_peg_2732, SEED_fig_6666666_304724_peg_3462, SEED_fig_6666666_304724_peg_1851, SEED_fig_6666666_304724_peg_2992, SEED_fig_6666666_304724_peg_3463, SEED_fig_6666666_304724_peg_1093, SEED_fig_6666666_304724_peg_3451, SEED_fig_6666666_304724_peg_3450, SEED_fig_6666666_304724_peg_2452, SEED_fig_6666666_304724_peg_3636, SEED_fig_6666666_304724_peg_1742, SEED_fig_6666666_304724_peg_1049, SEED_fig_6666666_304724_peg_3615, SEED_fig_6666666_304724_peg_1185, SEED_fig_6666666_304724_peg_1819, SEED_fig_6666666_304724_peg_1734, SEED_fig_6666666_304724_peg_171, SEED_fig_6666666_304724_peg_3324, SEED_fig_6666666_304724_peg_3459, SEED_fig_6666666_304724_peg_999, SEED_fig_6666666_304724_peg_983